One subsystem of Oxford Tomato Core Model (nadinetoepfer/mmon-gcm), a genome-scale metabolic model of an organism or community that the file does not name: 16 reactions.

1. F16ALDOLASE-RXN:Fructose-bisphosphate aldolase, EC 4.1.2.13
   FRUCTOSE-16-DIPHOSPHATE ⇌ Glyceraldehyde3-phosphate + DIHYDROXY-ACETONE-PHOSPHATE  (plastid)

2. TRIOSEPISOMERIZATION-RXN:Triosephosphate isomerase, EC 5.3.1.1
   Glyceraldehyde3-phosphate ⇌ DIHYDROXY-ACETONE-PHOSPHATE  (plastid)

3. 1TRANSKETO-RXN:Transketolase, EC 2.2.1.1
   Glyceraldehyde3-phosphate + D-SEDOHEPTULOSE-7-P ⇌ XYLULOSE-5-PHOSPHATE + RIBOSE_5P  (plastid)

4. RIB5PISOM-RXN:Ribose 5-phosphate epimerase, EC 5.3.1.6
   RIBOSE_5P ⇌ RIBULOSE-5P  (plastid)

5. RIBULP3EPIM-RXN:ribulose phosphate 3-epimerase, EC 5.1.3.1
   RIBULOSE-5P ⇌ XYLULOSE-5-PHOSPHATE  (plastid)

6. 2TRANSKETO-RXN:Transketolase, EC 2.2.1.1
   XYLULOSE-5-PHOSPHATE + ERYTHROSE-4P ⇌ Glyceraldehyde3-phosphate + FRUCTOSE-6P  (plastid)

7. TRANSALDOL-RXN:Transaldolase, EC 2.2.1.2
   Glyceraldehyde3-phosphate + D-SEDOHEPTULOSE-7-P ⇌ ERYTHROSE-4P + FRUCTOSE-6P  (plastid)

8. GAPOXNPHOSPHN-RXN:Glyceraldehyde 3-phosphate dehydrogenase (phosphorylating), EC 1.2.1.12
   NAD + Pi + Glyceraldehyde3-phosphate ⇌ 1,3-Bisphospho-D-glycerate + H+ + NADH  (plastid)

9. PHOSGLYPHOS-RXN:Phosphoglycerate kinase, EC 2.7.2.3
   0.9 ATP + 0.1 aATP + 3-Phosphoglycerate + 0.1 H+ ⇌ 0.8 ADP + 0.2 aADP + 1,3-Bisphospho-D-glycerate  (plastid)

10. F16ALDOLASE-RXN:Fructose-bisphosphate aldolase, EC 4.1.2.13
   FRUCTOSE-16-DIPHOSPHATE ⇌ Glyceraldehyde3-phosphate + DIHYDROXY-ACETONE-PHOSPHATE  (cytoplasm)

11. TRIOSEPISOMERIZATION-RXN:Triosephosphate isomerase, EC 5.3.1.1
   Glyceraldehyde3-phosphate ⇌ DIHYDROXY-ACETONE-PHOSPHATE  (cytoplasm)

12. GAPOXNPHOSPHN-RXN:Glyceraldehyde 3-phosphate dehydrogenase (phosphorylating), EC 1.2.1.12
   Glyceraldehyde3-phosphate + 0.3 aPi + 0.7 Pi + NAD ⇌ 1.3 H+ + NADH + 1,3-Bisphospho-D-glycerate  (cytoplasm)

13. PHOSGLYPHOS-RXN:Phosphoglycerate kinase, EC 2.7.2.3
   0.35 aATP + 0.15 H+ + 3-Phosphoglycerate + 0.65 ATP ⇌ 0.5 ADP + 0.5 aADP + 1,3-Bisphospho-D-glycerate  (cytoplasm)

14. RIBULP3EPIM-RXN:ribulose phosphate 3-epimerase, EC 5.1.3.1
   RIBULOSE-5P ⇌ XYLULOSE-5-PHOSPHATE  (cytoplasm)

15. F16BDEPHOS-RXN:Fructose-bisphosphatase, EC 3.1.3.11
   0.3 H+ + H2O + FRUCTOSE-16-DIPHOSPHATE → FRUCTOSE-6P + 0.7 Pi + 0.3 aPi  (cytoplasm)

16. F16BDEPHOS-RXN:Fructose-bisphosphatase, EC 3.1.3.11
   H2O + FRUCTOSE-16-DIPHOSPHATE → Pi + FRUCTOSE-6P  (plastid)

Subsystem: formaldehyde assimilation III (dihydroxyacetone cycle)